Path2Models BMID000000142028: Biosynthesis of type II polyketide products
Organism: Escherichia coli O157:H7 (strain TW14359 / EHEC)
1 reaction and 2 genes.
The model assigns no subsystems; reactions are grouped by the KEGG pathway of their KEGG reaction, so a group may be only a fragment of its pathway. Arrows are two-way because the pipeline did not curate directions.

1. FMNH2:NAD+ oxidoreductase, EC 1.5.1.-, 1.5.1.29, 1.5.1.39, 1.5.1.41, 1.5.1.42
   2 H(+) + NADH(2-) + flavin mononucleotide ⇌ FMNH2 + NAD(+)  (intracellular)
   Genes: ECSP_4897 or ECSP_1042